Water-water cycle in an organism or community that the file does not name (part 152 of 206)
Subsystem of Model Exported from COBRA Toolbox (emilpaulitz/PCM), a genome-scale metabolic model of an organism or community that the file does not name. It holds 4779 reactions and 70 genes.

3508. photosystem II, EC 1.10.3.9
   2 H2O, water [chloroplast] + 4 H+, proton [chloroplast] + 4 Photon [chloroplast] + 2 Plastoquinone-9 [chloroplast] + 0.00847227 prot_G00024 [chloroplast] + 0.00585607 prot_G00137 [chloroplast] + 0.00852701 prot_G00232 [chloroplast] + 0.0043989 prot_G00284 [chloroplast] + 0.00411388 prot_G00503 [chloroplast] + 0.00354605 prot_G00579 [chloroplast] + 0.0105973 prot_G00800 [chloroplast] + 0.00334461 prot_G00816 [chloroplast] + 0.00747528 prot_G01199 [chloroplast] + 0.0118793 prot_G01589 [chloroplast] + 0.0266649 prot_G01619 [chloroplast] + 0.0170967 prot_G01673 [chloroplast] + 0.0033811 prot_G01740 [chloroplast] + 0.0144323 prot_P56761 [chloroplast] + 0.00342562 prot_P56779 [chloroplast] + 0.00150243 prot_P56781 [chloroplast] + 0.0025454 prot_P56782 [chloroplast] + 0.00239724 prot_P56790 [chloroplast] + 0.00163125 prot_P60129 [chloroplast] + 0.00139477 prot_P61839 [chloroplast] + 0.00161446 prot_P62095 [chloroplast] + 0.00152104 prot_P62100 [chloroplast] + 0.00138054 prot_P62109 [chloroplast] + 0.00172321 prot_P62113 [chloroplast] => O2, oxygen [chloroplast] + 4 H+, proton [thylakoidLumen] + 2 Plastoquinol-9 [chloroplast]
   Genes: ATTanz_1_CG10300 and ATTanz_1_CG10500 and ATTanz_1_CG11160 and ATTanz_1_CG11250 and ATTanz_1_1G15490 and ATTanz_1_1G42390 and ATTanz_1_1G59910 and ATTanz_1_1G70640 and ATTanz_1_2G14190 and ATTanz_1_2G29960 and ATTanz_1_3G30260 and ATTanz_1_3G46540 and ATTanz_1_4G14150 and AtCg00070 and AtCg00080 and AtCg00220 and AtCg00270 and AtCg00300 and AtCg00550 and AtCg00560 and AtCg00570 and AtCg00580 and AtCg00690 and AtCg00700

3509. photosystem II, EC 1.10.3.9
   2 H2O, water [chloroplast] + 4 H+, proton [chloroplast] + 4 Photon [chloroplast] + 2 Plastoquinone-9 [chloroplast] + 0.00847227 prot_G00024 [chloroplast] + 0.00585607 prot_G00137 [chloroplast] + 0.00852701 prot_G00232 [chloroplast] + 0.0043989 prot_G00284 [chloroplast] + 0.00411388 prot_G00503 [chloroplast] + 0.00354605 prot_G00579 [chloroplast] + 0.0105973 prot_G00800 [chloroplast] + 0.00334461 prot_G00816 [chloroplast] + 0.00747528 prot_G01199 [chloroplast] + 0.0118793 prot_G01589 [chloroplast] + 0.0266649 prot_G01619 [chloroplast] + 0.0033811 prot_G01664 [chloroplast] + 0.0170967 prot_G01717 [chloroplast] + 0.0144323 prot_P56761 [chloroplast] + 0.00342562 prot_P56779 [chloroplast] + 0.00150243 prot_P56781 [chloroplast] + 0.0025454 prot_P56782 [chloroplast] + 0.00239724 prot_P56790 [chloroplast] + 0.00163125 prot_P60129 [chloroplast] + 0.00139477 prot_P61839 [chloroplast] + 0.00161446 prot_P62095 [chloroplast] + 0.00152104 prot_P62100 [chloroplast] + 0.00138054 prot_P62109 [chloroplast] + 0.00172321 prot_P62113 [chloroplast] => O2, oxygen [chloroplast] + 4 H+, proton [thylakoidLumen] + 2 Plastoquinol-9 [chloroplast]
   Genes: ATTanz_1_CG10300 and ATTanz_1_CG10500 and ATTanz_1_CG11150 and ATTanz_1_CG11260 and ATTanz_1_1G15490 and ATTanz_1_1G42390 and ATTanz_1_1G59910 and ATTanz_1_1G70640 and ATTanz_1_2G14190 and ATTanz_1_2G29960 and ATTanz_1_3G30260 and ATTanz_1_3G46540 and ATTanz_1_4G14150 and AtCg00070 and AtCg00080 and AtCg00220 and AtCg00270 and AtCg00300 and AtCg00550 and AtCg00560 and AtCg00570 and AtCg00580 and AtCg00690 and AtCg00700

3510. photosystem II, EC 1.10.3.9
   2 H2O, water [chloroplast] + 4 H+, proton [chloroplast] + 4 Photon [chloroplast] + 2 Plastoquinone-9 [chloroplast] + 0.00847227 prot_G00024 [chloroplast] + 0.00585607 prot_G00137 [chloroplast] + 0.00852701 prot_G00232 [chloroplast] + 0.0043989 prot_G00284 [chloroplast] + 0.00411388 prot_G00503 [chloroplast] + 0.00354605 prot_G00579 [chloroplast] + 0.0105973 prot_G00800 [chloroplast] + 0.00334461 prot_G00816 [chloroplast] + 0.00747528 prot_G01199 [chloroplast] + 0.0118793 prot_G01575 [chloroplast] + 0.0033811 prot_G01664 [chloroplast] + 0.0170967 prot_G01673 [chloroplast] + 0.0266649 prot_G01696 [chloroplast] + 0.0144323 prot_P56761 [chloroplast] + 0.00342562 prot_P56779 [chloroplast] + 0.00150243 prot_P56781 [chloroplast] + 0.0025454 prot_P56782 [chloroplast] + 0.00239724 prot_P56790 [chloroplast] + 0.00163125 prot_P60129 [chloroplast] + 0.00139477 prot_P61839 [chloroplast] + 0.00161446 prot_P62095 [chloroplast] + 0.00152104 prot_P62100 [chloroplast] + 0.00138054 prot_P62109 [chloroplast] + 0.00172321 prot_P62113 [chloroplast] => O2, oxygen [chloroplast] + 4 H+, proton [thylakoidLumen] + 2 Plastoquinol-9 [chloroplast]
   Genes: ATTanz_1_CG10110 and ATTanz_1_CG10590 and ATTanz_1_CG11250 and ATTanz_1_CG11260 and ATTanz_1_1G15490 and ATTanz_1_1G42390 and ATTanz_1_1G59910 and ATTanz_1_1G70640 and ATTanz_1_2G14190 and ATTanz_1_2G29960 and ATTanz_1_3G30260 and ATTanz_1_3G46540 and ATTanz_1_4G14150 and AtCg00070 and AtCg00080 and AtCg00220 and AtCg00270 and AtCg00300 and AtCg00550 and AtCg00560 and AtCg00570 and AtCg00580 and AtCg00690 and AtCg00700

3511. photosystem II, EC 1.10.3.9
   2 H2O, water [chloroplast] + 4 H+, proton [chloroplast] + 4 Photon [chloroplast] + 2 Plastoquinone-9 [chloroplast] + 0.00847227 prot_G00024 [chloroplast] + 0.00585607 prot_G00137 [chloroplast] + 0.00852701 prot_G00232 [chloroplast] + 0.0043989 prot_G00284 [chloroplast] + 0.00411388 prot_G00503 [chloroplast] + 0.00354605 prot_G00579 [chloroplast] + 0.0105973 prot_G00800 [chloroplast] + 0.00334461 prot_G00816 [chloroplast] + 0.00747528 prot_G01199 [chloroplast] + 0.0118793 prot_G01575 [chloroplast] + 0.0266649 prot_G01696 [chloroplast] + 0.0033811 prot_G01740 [chloroplast] + 0.0167511 prot_G01767 [chloroplast] + 0.0144323 prot_P56761 [chloroplast] + 0.00342562 prot_P56779 [chloroplast] + 0.00150243 prot_P56781 [chloroplast] + 0.0025454 prot_P56782 [chloroplast] + 0.00239724 prot_P56790 [chloroplast] + 0.00163125 prot_P60129 [chloroplast] + 0.00139477 prot_P61839 [chloroplast] + 0.00161446 prot_P62095 [chloroplast] + 0.00152104 prot_P62100 [chloroplast] + 0.00138054 prot_P62109 [chloroplast] + 0.00172321 prot_P62113 [chloroplast] => O2, oxygen [chloroplast] + 4 H+, proton [thylakoidLumen] + 2 Plastoquinol-9 [chloroplast]
   Genes: ATTanz_1_CG10110 and ATTanz_1_CG10590 and ATTanz_1_CG11160 and ATTanz_1_CG11350 and ATTanz_1_1G15490 and ATTanz_1_1G42390 and ATTanz_1_1G59910 and ATTanz_1_1G70640 and ATTanz_1_2G14190 and ATTanz_1_2G29960 and ATTanz_1_3G30260 and ATTanz_1_3G46540 and ATTanz_1_4G14150 and AtCg00070 and AtCg00080 and AtCg00220 and AtCg00270 and AtCg00300 and AtCg00550 and AtCg00560 and AtCg00570 and AtCg00580 and AtCg00690 and AtCg00700

3512. photosystem II, EC 1.10.3.9
   2 H2O, water [chloroplast] + 4 H+, proton [chloroplast] + 4 Photon [chloroplast] + 2 Plastoquinone-9 [chloroplast] + 0.00847227 prot_G00024 [chloroplast] + 0.00585607 prot_G00137 [chloroplast] + 0.00852701 prot_G00232 [chloroplast] + 0.0043989 prot_G00284 [chloroplast] + 0.00411388 prot_G00503 [chloroplast] + 0.00354605 prot_G00579 [chloroplast] + 0.00334461 prot_G00816 [chloroplast] + 0.00721216 prot_G01079 [chloroplast] + 0.0106338 prot_G01365 [chloroplast] + 0.0033811 prot_G01664 [chloroplast] + 0.0266649 prot_G01698 [chloroplast] + 0.0118793 prot_G01761 [chloroplast] + 0.0167511 prot_G01767 [chloroplast] + 0.0144323 prot_P56761 [chloroplast] + 0.00342562 prot_P56779 [chloroplast] + 0.00150243 prot_P56781 [chloroplast] + 0.0025454 prot_P56782 [chloroplast] + 0.00239724 prot_P56790 [chloroplast] + 0.00163125 prot_P60129 [chloroplast] + 0.00139477 prot_P61839 [chloroplast] + 0.00161446 prot_P62095 [chloroplast] + 0.00152104 prot_P62100 [chloroplast] + 0.00138054 prot_P62109 [chloroplast] + 0.00172321 prot_P62113 [chloroplast] => O2, oxygen [chloroplast] + 4 H+, proton [thylakoidLumen] + 2 Plastoquinol-9 [chloroplast]
   Genes: ATTanz_1_CG10540 and ATTanz_1_CG11260 and ATTanz_1_CG11350 and ATTanz_1_CG12230 and ATTanz_1_1G15490 and ATTanz_1_1G42390 and ATTanz_1_1G59910 and ATTanz_1_1G70640 and ATTanz_1_2G14190 and ATTanz_1_2G29960 and ATTanz_1_3G30260 and ATTanz_1_4G28350 and ATTanz_1_5G66040 and AtCg00070 and AtCg00080 and AtCg00220 and AtCg00270 and AtCg00300 and AtCg00550 and AtCg00560 and AtCg00570 and AtCg00580 and AtCg00690 and AtCg00700

3513. photosystem II, EC 1.10.3.9
   2 H2O, water [chloroplast] + 4 H+, proton [chloroplast] + 4 Photon [chloroplast] + 2 Plastoquinone-9 [chloroplast] + 0.00847227 prot_G00024 [chloroplast] + 0.00585607 prot_G00137 [chloroplast] + 0.00852701 prot_G00232 [chloroplast] + 0.0043989 prot_G00284 [chloroplast] + 0.00411388 prot_G00503 [chloroplast] + 0.00354605 prot_G00579 [chloroplast] + 0.00334461 prot_G00816 [chloroplast] + 0.00721216 prot_G01079 [chloroplast] + 0.0106338 prot_G01365 [chloroplast] + 0.0118793 prot_G01589 [chloroplast] + 0.0170967 prot_G01601 [chloroplast] + 0.0266649 prot_G01696 [chloroplast] + 0.0033811 prot_G01722 [chloroplast] + 0.0144323 prot_P56761 [chloroplast] + 0.00342562 prot_P56779 [chloroplast] + 0.00150243 prot_P56781 [chloroplast] + 0.0025454 prot_P56782 [chloroplast] + 0.00239724 prot_P56790 [chloroplast] + 0.00163125 prot_P60129 [chloroplast] + 0.00139477 prot_P61839 [chloroplast] + 0.00161446 prot_P62095 [chloroplast] + 0.00152104 prot_P62100 [chloroplast] + 0.00138054 prot_P62109 [chloroplast] + 0.00172321 prot_P62113 [chloroplast] => O2, oxygen [chloroplast] + 4 H+, proton [thylakoidLumen] + 2 Plastoquinol-9 [chloroplast]
   Genes: ATTanz_1_CG10300 and ATTanz_1_CG10590 and ATTanz_1_CG11030 and ATTanz_1_CG11460 and ATTanz_1_1G15490 and ATTanz_1_1G42390 and ATTanz_1_1G59910 and ATTanz_1_1G70640 and ATTanz_1_2G14190 and ATTanz_1_2G29960 and ATTanz_1_3G30260 and ATTanz_1_4G28350 and ATTanz_1_5G66040 and AtCg00070 and AtCg00080 and AtCg00220 and AtCg00270 and AtCg00300 and AtCg00550 and AtCg00560 and AtCg00570 and AtCg00580 and AtCg00690 and AtCg00700

3514. photosystem II, EC 1.10.3.9
   2 H2O, water [chloroplast] + 4 H+, proton [chloroplast] + 4 Photon [chloroplast] + 2 Plastoquinone-9 [chloroplast] + 0.00847227 prot_G00024 [chloroplast] + 0.00585607 prot_G00137 [chloroplast] + 0.00852701 prot_G00232 [chloroplast] + 0.0043989 prot_G00284 [chloroplast] + 0.00411388 prot_G00503 [chloroplast] + 0.00354605 prot_G00579 [chloroplast] + 0.0105973 prot_G00800 [chloroplast] + 0.00334461 prot_G00816 [chloroplast] + 0.00747528 prot_G01199 [chloroplast] + 0.0118793 prot_G01575 [chloroplast] + 0.0266649 prot_G01696 [chloroplast] + 0.0170967 prot_G01717 [chloroplast] + 0.0033811 prot_G01765 [chloroplast] + 0.0144323 prot_P56761 [chloroplast] + 0.00342562 prot_P56779 [chloroplast] + 0.00150243 prot_P56781 [chloroplast] + 0.0025454 prot_P56782 [chloroplast] + 0.00239724 prot_P56790 [chloroplast] + 0.00163125 prot_P60129 [chloroplast] + 0.00139477 prot_P61839 [chloroplast] + 0.00161446 prot_P62095 [chloroplast] + 0.00152104 prot_P62100 [chloroplast] + 0.00138054 prot_P62109 [chloroplast] + 0.00172321 prot_P62113 [chloroplast] => O2, oxygen [chloroplast] + 4 H+, proton [thylakoidLumen] + 2 Plastoquinol-9 [chloroplast]
   Genes: ATTanz_1_CG10110 and ATTanz_1_CG10590 and ATTanz_1_CG11150 and ATTanz_1_CG11360 and ATTanz_1_1G15490 and ATTanz_1_1G42390 and ATTanz_1_1G59910 and ATTanz_1_1G70640 and ATTanz_1_2G14190 and ATTanz_1_2G29960 and ATTanz_1_3G30260 and ATTanz_1_3G46540 and ATTanz_1_4G14150 and AtCg00070 and AtCg00080 and AtCg00220 and AtCg00270 and AtCg00300 and AtCg00550 and AtCg00560 and AtCg00570 and AtCg00580 and AtCg00690 and AtCg00700

3515. photosystem II, EC 1.10.3.9
   2 H2O, water [chloroplast] + 4 H+, proton [chloroplast] + 4 Photon [chloroplast] + 2 Plastoquinone-9 [chloroplast] + 0.00847227 prot_G00024 [chloroplast] + 0.00585607 prot_G00137 [chloroplast] + 0.00852701 prot_G00232 [chloroplast] + 0.0043989 prot_G00284 [chloroplast] + 0.00411388 prot_G00503 [chloroplast] + 0.00354605 prot_G00579 [chloroplast] + 0.0105973 prot_G00800 [chloroplast] + 0.00334461 prot_G00816 [chloroplast] + 0.00747528 prot_G01199 [chloroplast] + 0.0118793 prot_G01575 [chloroplast] + 0.0170967 prot_G01601 [chloroplast] + 0.0266649 prot_G01619 [chloroplast] + 0.0033811 prot_G01684 [chloroplast] + 0.0144323 prot_P56761 [chloroplast] + 0.00342562 prot_P56779 [chloroplast] + 0.00150243 prot_P56781 [chloroplast] + 0.0025454 prot_P56782 [chloroplast] + 0.00239724 prot_P56790 [chloroplast] + 0.00163125 prot_P60129 [chloroplast] + 0.00139477 prot_P61839 [chloroplast] + 0.00161446 prot_P62095 [chloroplast] + 0.00152104 prot_P62100 [chloroplast] + 0.00138054 prot_P62109 [chloroplast] + 0.00172321 prot_P62113 [chloroplast] => O2, oxygen [chloroplast] + 4 H+, proton [thylakoidLumen] + 2 Plastoquinol-9 [chloroplast]
   Genes: ATTanz_1_CG10110 and ATTanz_1_CG10500 and ATTanz_1_CG11030 and ATTanz_1_CG11570 and ATTanz_1_1G15490 and ATTanz_1_1G42390 and ATTanz_1_1G59910 and ATTanz_1_1G70640 and ATTanz_1_2G14190 and ATTanz_1_2G29960 and ATTanz_1_3G30260 and ATTanz_1_3G46540 and ATTanz_1_4G14150 and AtCg00070 and AtCg00080 and AtCg00220 and AtCg00270 and AtCg00300 and AtCg00550 and AtCg00560 and AtCg00570 and AtCg00580 and AtCg00690 and AtCg00700

3516. photosystem II, EC 1.10.3.9
   2 H2O, water [chloroplast] + 4 H+, proton [chloroplast] + 4 Photon [chloroplast] + 2 Plastoquinone-9 [chloroplast] + 0.00847227 prot_G00024 [chloroplast] + 0.00585607 prot_G00137 [chloroplast] + 0.00852701 prot_G00232 [chloroplast] + 0.0043989 prot_G00284 [chloroplast] + 0.00411388 prot_G00503 [chloroplast] + 0.00354605 prot_G00579 [chloroplast] + 0.0105973 prot_G00800 [chloroplast] + 0.00334461 prot_G00816 [chloroplast] + 0.00747528 prot_G01199 [chloroplast] + 0.0162694 prot_G01576 [chloroplast] + 0.0106965 prot_G01588 [chloroplast] + 0.0033811 prot_G01684 [chloroplast] + 0.0266649 prot_G01698 [chloroplast] + 0.0144323 prot_P56761 [chloroplast] + 0.00342562 prot_P56779 [chloroplast] + 0.00150243 prot_P56781 [chloroplast] + 0.0025454 prot_P56782 [chloroplast] + 0.00239724 prot_P56790 [chloroplast] + 0.00163125 prot_P60129 [chloroplast] + 0.00139477 prot_P61839 [chloroplast] + 0.00161446 prot_P62095 [chloroplast] + 0.00152104 prot_P62100 [chloroplast] + 0.00138054 prot_P62109 [chloroplast] + 0.00172321 prot_P62113 [chloroplast] => O2, oxygen [chloroplast] + 4 H+, proton [thylakoidLumen] + 2 Plastoquinol-9 [chloroplast]
   Genes: ATTanz_1_CG10360 and ATTanz_1_CG10540 and ATTanz_1_CG10730 and ATTanz_1_CG11570 and ATTanz_1_1G15490 and ATTanz_1_1G42390 and ATTanz_1_1G59910 and ATTanz_1_1G70640 and ATTanz_1_2G14190 and ATTanz_1_2G29960 and ATTanz_1_3G30260 and ATTanz_1_3G46540 and ATTanz_1_4G14150 and AtCg00070 and AtCg00080 and AtCg00220 and AtCg00270 and AtCg00300 and AtCg00550 and AtCg00560 and AtCg00570 and AtCg00580 and AtCg00690 and AtCg00700

3517. photosystem II, EC 1.10.3.9
   2 H2O, water [chloroplast] + 4 H+, proton [chloroplast] + 4 Photon [chloroplast] + 2 Plastoquinone-9 [chloroplast] + 0.00847227 prot_G00024 [chloroplast] + 0.00585607 prot_G00137 [chloroplast] + 0.00852701 prot_G00232 [chloroplast] + 0.0043989 prot_G00284 [chloroplast] + 0.00411388 prot_G00503 [chloroplast] + 0.00354605 prot_G00579 [chloroplast] + 0.0105973 prot_G00800 [chloroplast] + 0.00334461 prot_G00816 [chloroplast] + 0.00747528 prot_G01199 [chloroplast] + 0.0106965 prot_G01588 [chloroplast] + 0.0170967 prot_G01673 [chloroplast] + 0.0033811 prot_G01740 [chloroplast] + 0.014829 prot_G01779 [chloroplast] + 0.0144323 prot_P56761 [chloroplast] + 0.00342562 prot_P56779 [chloroplast] + 0.00150243 prot_P56781 [chloroplast] + 0.0025454 prot_P56782 [chloroplast] + 0.00239724 prot_P56790 [chloroplast] + 0.00163125 prot_P60129 [chloroplast] + 0.00139477 prot_P61839 [chloroplast] + 0.00161446 prot_P62095 [chloroplast] + 0.00152104 prot_P62100 [chloroplast] + 0.00138054 prot_P62109 [chloroplast] + 0.00172321 prot_P62113 [chloroplast] => O2, oxygen [chloroplast] + 4 H+, proton [thylakoidLumen] + 2 Plastoquinol-9 [chloroplast]
   Genes: ATTanz_1_CG10360 and ATTanz_1_CG10430 and ATTanz_1_CG11160 and ATTanz_1_CG11250 and ATTanz_1_1G15490 and ATTanz_1_1G42390 and ATTanz_1_1G59910 and ATTanz_1_1G70640 and ATTanz_1_2G14190 and ATTanz_1_2G29960 and ATTanz_1_3G30260 and ATTanz_1_3G46540 and ATTanz_1_4G14150 and AtCg00070 and AtCg00080 and AtCg00220 and AtCg00270 and AtCg00300 and AtCg00550 and AtCg00560 and AtCg00570 and AtCg00580 and AtCg00690 and AtCg00700

3518. photosystem II, EC 1.10.3.9
   2 H2O, water [chloroplast] + 4 H+, proton [chloroplast] + 4 Photon [chloroplast] + 2 Plastoquinone-9 [chloroplast] + 0.00847227 prot_G00024 [chloroplast] + 0.00585607 prot_G00137 [chloroplast] + 0.00852701 prot_G00232 [chloroplast] + 0.0043989 prot_G00284 [chloroplast] + 0.00411388 prot_G00503 [chloroplast] + 0.00354605 prot_G00579 [chloroplast] + 0.0105973 prot_G00800 [chloroplast] + 0.00334461 prot_G00816 [chloroplast] + 0.00747528 prot_G01199 [chloroplast] + 0.0106965 prot_G01588 [chloroplast] + 0.0033811 prot_G01664 [chloroplast] + 0.0170967 prot_G01717 [chloroplast] + 0.014829 prot_G01779 [chloroplast] + 0.0144323 prot_P56761 [chloroplast] + 0.00342562 prot_P56779 [chloroplast] + 0.00150243 prot_P56781 [chloroplast] + 0.0025454 prot_P56782 [chloroplast] + 0.00239724 prot_P56790 [chloroplast] + 0.00163125 prot_P60129 [chloroplast] + 0.00139477 prot_P61839 [chloroplast] + 0.00161446 prot_P62095 [chloroplast] + 0.00152104 prot_P62100 [chloroplast] + 0.00138054 prot_P62109 [chloroplast] + 0.00172321 prot_P62113 [chloroplast] => O2, oxygen [chloroplast] + 4 H+, proton [thylakoidLumen] + 2 Plastoquinol-9 [chloroplast]
   Genes: ATTanz_1_CG10360 and ATTanz_1_CG10430 and ATTanz_1_CG11150 and ATTanz_1_CG11260 and ATTanz_1_1G15490 and ATTanz_1_1G42390 and ATTanz_1_1G59910 and ATTanz_1_1G70640 and ATTanz_1_2G14190 and ATTanz_1_2G29960 and ATTanz_1_3G30260 and ATTanz_1_3G46540 and ATTanz_1_4G14150 and AtCg00070 and AtCg00080 and AtCg00220 and AtCg00270 and AtCg00300 and AtCg00550 and AtCg00560 and AtCg00570 and AtCg00580 and AtCg00690 and AtCg00700

3519. photosystem II, EC 1.10.3.9
   2 H2O, water [chloroplast] + 4 H+, proton [chloroplast] + 4 Photon [chloroplast] + 2 Plastoquinone-9 [chloroplast] + 0.00847227 prot_G00024 [chloroplast] + 0.00585607 prot_G00137 [chloroplast] + 0.00852701 prot_G00232 [chloroplast] + 0.0043989 prot_G00284 [chloroplast] + 0.00411388 prot_G00503 [chloroplast] + 0.00354605 prot_G00579 [chloroplast] + 0.0105973 prot_G00800 [chloroplast] + 0.00334461 prot_G00816 [chloroplast] + 0.00747528 prot_G01199 [chloroplast] + 0.0118793 prot_G01589 [chloroplast] + 0.0266649 prot_G01696 [chloroplast] + 0.0170967 prot_G01717 [chloroplast] + 0.0033811 prot_G01740 [chloroplast] + 0.0144323 prot_P56761 [chloroplast] + 0.00342562 prot_P56779 [chloroplast] + 0.00150243 prot_P56781 [chloroplast] + 0.0025454 prot_P56782 [chloroplast] + 0.00239724 prot_P56790 [chloroplast] + 0.00163125 prot_P60129 [chloroplast] + 0.00139477 prot_P61839 [chloroplast] + 0.00161446 prot_P62095 [chloroplast] + 0.00152104 prot_P62100 [chloroplast] + 0.00138054 prot_P62109 [chloroplast] + 0.00172321 prot_P62113 [chloroplast] => O2, oxygen [chloroplast] + 4 H+, proton [thylakoidLumen] + 2 Plastoquinol-9 [chloroplast]
   Genes: ATTanz_1_CG10300 and ATTanz_1_CG10590 and ATTanz_1_CG11150 and ATTanz_1_CG11160 and ATTanz_1_1G15490 and ATTanz_1_1G42390 and ATTanz_1_1G59910 and ATTanz_1_1G70640 and ATTanz_1_2G14190 and ATTanz_1_2G29960 and ATTanz_1_3G30260 and ATTanz_1_3G46540 and ATTanz_1_4G14150 and AtCg00070 and AtCg00080 and AtCg00220 and AtCg00270 and AtCg00300 and AtCg00550 and AtCg00560 and AtCg00570 and AtCg00580 and AtCg00690 and AtCg00700

3520. photosystem II, EC 1.10.3.9
   2 H2O, water [chloroplast] + 4 H+, proton [chloroplast] + 4 Photon [chloroplast] + 2 Plastoquinone-9 [chloroplast] + 0.00847227 prot_G00024 [chloroplast] + 0.00585607 prot_G00137 [chloroplast] + 0.00852701 prot_G00232 [chloroplast] + 0.0043989 prot_G00284 [chloroplast] + 0.00411388 prot_G00503 [chloroplast] + 0.00354605 prot_G00579 [chloroplast] + 0.0105973 prot_G00800 [chloroplast] + 0.00334461 prot_G00816 [chloroplast] + 0.00747528 prot_G01199 [chloroplast] + 0.0266649 prot_G01619 [chloroplast] + 0.0033811 prot_G01664 [chloroplast] + 0.0170967 prot_G01673 [chloroplast] + 0.0118793 prot_G01706 [chloroplast] + 0.0144323 prot_P56761 [chloroplast] + 0.00342562 prot_P56779 [chloroplast] + 0.00150243 prot_P56781 [chloroplast] + 0.0025454 prot_P56782 [chloroplast] + 0.00239724 prot_P56790 [chloroplast] + 0.00163125 prot_P60129 [chloroplast] + 0.00139477 prot_P61839 [chloroplast] + 0.00161446 prot_P62095 [chloroplast] + 0.00152104 prot_P62100 [chloroplast] + 0.00138054 prot_P62109 [chloroplast] + 0.00172321 prot_P62113 [chloroplast] => O2, oxygen [chloroplast] + 4 H+, proton [thylakoidLumen] + 2 Plastoquinol-9 [chloroplast]
   Genes: ATTanz_1_CG10190 and ATTanz_1_CG10500 and ATTanz_1_CG11250 and ATTanz_1_CG11260 and ATTanz_1_1G15490 and ATTanz_1_1G42390 and ATTanz_1_1G59910 and ATTanz_1_1G70640 and ATTanz_1_2G14190 and ATTanz_1_2G29960 and ATTanz_1_3G30260 and ATTanz_1_3G46540 and ATTanz_1_4G14150 and AtCg00070 and AtCg00080 and AtCg00220 and AtCg00270 and AtCg00300 and AtCg00550 and AtCg00560 and AtCg00570 and AtCg00580 and AtCg00690 and AtCg00700

3521. photosystem II, EC 1.10.3.9
   2 H2O, water [chloroplast] + 4 H+, proton [chloroplast] + 4 Photon [chloroplast] + 2 Plastoquinone-9 [chloroplast] + 0.00847227 prot_G00024 [chloroplast] + 0.00585607 prot_G00137 [chloroplast] + 0.00852701 prot_G00232 [chloroplast] + 0.0043989 prot_G00284 [chloroplast] + 0.00411388 prot_G00503 [chloroplast] + 0.00354605 prot_G00579 [chloroplast] + 0.0105973 prot_G00800 [chloroplast] + 0.00334461 prot_G00816 [chloroplast] + 0.00747528 prot_G01199 [chloroplast] + 0.0266649 prot_G01619 [chloroplast] + 0.0118793 prot_G01706 [chloroplast] + 0.0033811 prot_G01740 [chloroplast] + 0.0167511 prot_G01767 [chloroplast] + 0.0144323 prot_P56761 [chloroplast] + 0.00342562 prot_P56779 [chloroplast] + 0.00150243 prot_P56781 [chloroplast] + 0.0025454 prot_P56782 [chloroplast] + 0.00239724 prot_P56790 [chloroplast] + 0.00163125 prot_P60129 [chloroplast] + 0.00139477 prot_P61839 [chloroplast] + 0.00161446 prot_P62095 [chloroplast] + 0.00152104 prot_P62100 [chloroplast] + 0.00138054 prot_P62109 [chloroplast] + 0.00172321 prot_P62113 [chloroplast] => O2, oxygen [chloroplast] + 4 H+, proton [thylakoidLumen] + 2 Plastoquinol-9 [chloroplast]
   Genes: ATTanz_1_CG10190 and ATTanz_1_CG10500 and ATTanz_1_CG11160 and ATTanz_1_CG11350 and ATTanz_1_1G15490 and ATTanz_1_1G42390 and ATTanz_1_1G59910 and ATTanz_1_1G70640 and ATTanz_1_2G14190 and ATTanz_1_2G29960 and ATTanz_1_3G30260 and ATTanz_1_3G46540 and ATTanz_1_4G14150 and AtCg00070 and AtCg00080 and AtCg00220 and AtCg00270 and AtCg00300 and AtCg00550 and AtCg00560 and AtCg00570 and AtCg00580 and AtCg00690 and AtCg00700

3522. photosystem II, EC 1.10.3.9
   2 H2O, water [chloroplast] + 4 H+, proton [chloroplast] + 4 Photon [chloroplast] + 2 Plastoquinone-9 [chloroplast] + 0.00847227 prot_G00024 [chloroplast] + 0.00585607 prot_G00137 [chloroplast] + 0.00852701 prot_G00232 [chloroplast] + 0.0043989 prot_G00284 [chloroplast] + 0.00411388 prot_G00503 [chloroplast] + 0.00354605 prot_G00579 [chloroplast] + 0.0105973 prot_G00800 [chloroplast] + 0.00334461 prot_G00816 [chloroplast] + 0.00747528 prot_G01199 [chloroplast] + 0.0266649 prot_G01619 [chloroplast] + 0.0118793 prot_G01706 [chloroplast] + 0.0170967 prot_G01717 [chloroplast] + 0.0033811 prot_G01765 [chloroplast] + 0.0144323 prot_P56761 [chloroplast] + 0.00342562 prot_P56779 [chloroplast] + 0.00150243 prot_P56781 [chloroplast] + 0.0025454 prot_P56782 [chloroplast] + 0.00239724 prot_P56790 [chloroplast] + 0.00163125 prot_P60129 [chloroplast] + 0.00139477 prot_P61839 [chloroplast] + 0.00161446 prot_P62095 [chloroplast] + 0.00152104 prot_P62100 [chloroplast] + 0.00138054 prot_P62109 [chloroplast] + 0.00172321 prot_P62113 [chloroplast] => O2, oxygen [chloroplast] + 4 H+, proton [thylakoidLumen] + 2 Plastoquinol-9 [chloroplast]
   Genes: ATTanz_1_CG10190 and ATTanz_1_CG10500 and ATTanz_1_CG11150 and ATTanz_1_CG11360 and ATTanz_1_1G15490 and ATTanz_1_1G42390 and ATTanz_1_1G59910 and ATTanz_1_1G70640 and ATTanz_1_2G14190 and ATTanz_1_2G29960 and ATTanz_1_3G30260 and ATTanz_1_3G46540 and ATTanz_1_4G14150 and AtCg00070 and AtCg00080 and AtCg00220 and AtCg00270 and AtCg00300 and AtCg00550 and AtCg00560 and AtCg00570 and AtCg00580 and AtCg00690 and AtCg00700

3523. photosystem II, EC 1.10.3.9
   2 H2O, water [chloroplast] + 4 H+, proton [chloroplast] + 4 Photon [chloroplast] + 2 Plastoquinone-9 [chloroplast] + 0.00847227 prot_G00024 [chloroplast] + 0.00585607 prot_G00137 [chloroplast] + 0.00852701 prot_G00232 [chloroplast] + 0.0043989 prot_G00284 [chloroplast] + 0.00411388 prot_G00503 [chloroplast] + 0.00354605 prot_G00579 [chloroplast] + 0.0105973 prot_G00800 [chloroplast] + 0.00334461 prot_G00816 [chloroplast] + 0.00747528 prot_G01199 [chloroplast] + 0.0118793 prot_G01575 [chloroplast] + 0.0170967 prot_G01639 [chloroplast] + 0.0033811 prot_G01684 [chloroplast] + 0.0266649 prot_G01696 [chloroplast] + 0.0144323 prot_P56761 [chloroplast] + 0.00342562 prot_P56779 [chloroplast] + 0.00150243 prot_P56781 [chloroplast] + 0.0025454 prot_P56782 [chloroplast] + 0.00239724 prot_P56790 [chloroplast] + 0.00163125 prot_P60129 [chloroplast] + 0.00139477 prot_P61839 [chloroplast] + 0.00161446 prot_P62095 [chloroplast] + 0.00152104 prot_P62100 [chloroplast] + 0.00138054 prot_P62109 [chloroplast] + 0.00172321 prot_P62113 [chloroplast] => O2, oxygen [chloroplast] + 4 H+, proton [thylakoidLumen] + 2 Plastoquinol-9 [chloroplast]
   Genes: ATTanz_1_CG10110 and ATTanz_1_CG10590 and ATTanz_1_CG10930 and ATTanz_1_CG11570 and ATTanz_1_1G15490 and ATTanz_1_1G42390 and ATTanz_1_1G59910 and ATTanz_1_1G70640 and ATTanz_1_2G14190 and ATTanz_1_2G29960 and ATTanz_1_3G30260 and ATTanz_1_3G46540 and ATTanz_1_4G14150 and AtCg00070 and AtCg00080 and AtCg00220 and AtCg00270 and AtCg00300 and AtCg00550 and AtCg00560 and AtCg00570 and AtCg00580 and AtCg00690 and AtCg00700

3524. photosystem II, EC 1.10.3.9
   2 H2O, water [chloroplast] + 4 H+, proton [chloroplast] + 4 Photon [chloroplast] + 2 Plastoquinone-9 [chloroplast] + 0.00847227 prot_G00024 [chloroplast] + 0.00585607 prot_G00137 [chloroplast] + 0.00852701 prot_G00232 [chloroplast] + 0.0043989 prot_G00284 [chloroplast] + 0.00411388 prot_G00503 [chloroplast] + 0.00354605 prot_G00579 [chloroplast] + 0.00334461 prot_G00816 [chloroplast] + 0.00721216 prot_G01079 [chloroplast] + 0.0106338 prot_G01365 [chloroplast] + 0.0170967 prot_G01601 [chloroplast] + 0.0033811 prot_G01684 [chloroplast] + 0.0266649 prot_G01696 [chloroplast] + 0.0118793 prot_G01706 [chloroplast] + 0.0144323 prot_P56761 [chloroplast] + 0.00342562 prot_P56779 [chloroplast] + 0.00150243 prot_P56781 [chloroplast] + 0.0025454 prot_P56782 [chloroplast] + 0.00239724 prot_P56790 [chloroplast] + 0.00163125 prot_P60129 [chloroplast] + 0.00139477 prot_P61839 [chloroplast] + 0.00161446 prot_P62095 [chloroplast] + 0.00152104 prot_P62100 [chloroplast] + 0.00138054 prot_P62109 [chloroplast] + 0.00172321 prot_P62113 [chloroplast] => O2, oxygen [chloroplast] + 4 H+, proton [thylakoidLumen] + 2 Plastoquinol-9 [chloroplast]
   Genes: ATTanz_1_CG10190 and ATTanz_1_CG10590 and ATTanz_1_CG11030 and ATTanz_1_CG11570 and ATTanz_1_1G15490 and ATTanz_1_1G42390 and ATTanz_1_1G59910 and ATTanz_1_1G70640 and ATTanz_1_2G14190 and ATTanz_1_2G29960 and ATTanz_1_3G30260 and ATTanz_1_4G28350 and ATTanz_1_5G66040 and AtCg00070 and AtCg00080 and AtCg00220 and AtCg00270 and AtCg00300 and AtCg00550 and AtCg00560 and AtCg00570 and AtCg00580 and AtCg00690 and AtCg00700

3525. photosystem II, EC 1.10.3.9
   2 H2O, water [chloroplast] + 4 H+, proton [chloroplast] + 4 Photon [chloroplast] + 2 Plastoquinone-9 [chloroplast] + 0.00847227 prot_G00024 [chloroplast] + 0.00585607 prot_G00137 [chloroplast] + 0.00852701 prot_G00232 [chloroplast] + 0.0043989 prot_G00284 [chloroplast] + 0.00411388 prot_G00503 [chloroplast] + 0.00354605 prot_G00579 [chloroplast] + 0.0105973 prot_G00800 [chloroplast] + 0.00334461 prot_G00816 [chloroplast] + 0.00747528 prot_G01199 [chloroplast] + 0.0106965 prot_G01588 [chloroplast] + 0.0033811 prot_G01636 [chloroplast] + 0.0170967 prot_G01673 [chloroplast] + 0.0266649 prot_G01698 [chloroplast] + 0.0144323 prot_P56761 [chloroplast] + 0.00342562 prot_P56779 [chloroplast] + 0.00150243 prot_P56781 [chloroplast] + 0.0025454 prot_P56782 [chloroplast] + 0.00239724 prot_P56790 [chloroplast] + 0.00163125 prot_P60129 [chloroplast] + 0.00139477 prot_P61839 [chloroplast] + 0.00161446 prot_P62095 [chloroplast] + 0.00152104 prot_P62100 [chloroplast] + 0.00138054 prot_P62109 [chloroplast] + 0.00172321 prot_P62113 [chloroplast] => O2, oxygen [chloroplast] + 4 H+, proton [thylakoidLumen] + 2 Plastoquinol-9 [chloroplast]
   Genes: ATTanz_1_CG10360 and ATTanz_1_CG10540 and ATTanz_1_CG11040 and ATTanz_1_CG11250 and ATTanz_1_1G15490 and ATTanz_1_1G42390 and ATTanz_1_1G59910 and ATTanz_1_1G70640 and ATTanz_1_2G14190 and ATTanz_1_2G29960 and ATTanz_1_3G30260 and ATTanz_1_3G46540 and ATTanz_1_4G14150 and AtCg00070 and AtCg00080 and AtCg00220 and AtCg00270 and AtCg00300 and AtCg00550 and AtCg00560 and AtCg00570 and AtCg00580 and AtCg00690 and AtCg00700

3526. photosystem II, EC 1.10.3.9
   2 H2O, water [chloroplast] + 4 H+, proton [chloroplast] + 4 Photon [chloroplast] + 2 Plastoquinone-9 [chloroplast] + 0.00847227 prot_G00024 [chloroplast] + 0.00585607 prot_G00137 [chloroplast] + 0.00852701 prot_G00232 [chloroplast] + 0.0043989 prot_G00284 [chloroplast] + 0.00411388 prot_G00503 [chloroplast] + 0.00354605 prot_G00579 [chloroplast] + 0.0105973 prot_G00800 [chloroplast] + 0.00334461 prot_G00816 [chloroplast] + 0.00747528 prot_G01199 [chloroplast] + 0.0106965 prot_G01588 [chloroplast] + 0.0170967 prot_G01601 [chloroplast] + 0.0033811 prot_G01664 [chloroplast] + 0.0266649 prot_G01698 [chloroplast] + 0.0144323 prot_P56761 [chloroplast] + 0.00342562 prot_P56779 [chloroplast] + 0.00150243 prot_P56781 [chloroplast] + 0.0025454 prot_P56782 [chloroplast] + 0.00239724 prot_P56790 [chloroplast] + 0.00163125 prot_P60129 [chloroplast] + 0.00139477 prot_P61839 [chloroplast] + 0.00161446 prot_P62095 [chloroplast] + 0.00152104 prot_P62100 [chloroplast] + 0.00138054 prot_P62109 [chloroplast] + 0.00172321 prot_P62113 [chloroplast] => O2, oxygen [chloroplast] + 4 H+, proton [thylakoidLumen] + 2 Plastoquinol-9 [chloroplast]
   Genes: ATTanz_1_CG10360 and ATTanz_1_CG10540 and ATTanz_1_CG11030 and ATTanz_1_CG11260 and ATTanz_1_1G15490 and ATTanz_1_1G42390 and ATTanz_1_1G59910 and ATTanz_1_1G70640 and ATTanz_1_2G14190 and ATTanz_1_2G29960 and ATTanz_1_3G30260 and ATTanz_1_3G46540 and ATTanz_1_4G14150 and AtCg00070 and AtCg00080 and AtCg00220 and AtCg00270 and AtCg00300 and AtCg00550 and AtCg00560 and AtCg00570 and AtCg00580 and AtCg00690 and AtCg00700

3527. photosystem II, EC 1.10.3.9
   2 H2O, water [chloroplast] + 4 H+, proton [chloroplast] + 4 Photon [chloroplast] + 2 Plastoquinone-9 [chloroplast] + 0.00847227 prot_G00024 [chloroplast] + 0.00585607 prot_G00137 [chloroplast] + 0.00852701 prot_G00232 [chloroplast] + 0.0043989 prot_G00284 [chloroplast] + 0.00411388 prot_G00503 [chloroplast] + 0.00354605 prot_G00579 [chloroplast] + 0.0105973 prot_G00800 [chloroplast] + 0.00334461 prot_G00816 [chloroplast] + 0.00747528 prot_G01199 [chloroplast] + 0.0033811 prot_G01568 [chloroplast] + 0.0106965 prot_G01588 [chloroplast] + 0.0266649 prot_G01698 [chloroplast] + 0.0167511 prot_G01767 [chloroplast] + 0.0144323 prot_P56761 [chloroplast] + 0.00342562 prot_P56779 [chloroplast] + 0.00150243 prot_P56781 [chloroplast] + 0.0025454 prot_P56782 [chloroplast] + 0.00239724 prot_P56790 [chloroplast] + 0.00163125 prot_P60129 [chloroplast] + 0.00139477 prot_P61839 [chloroplast] + 0.00161446 prot_P62095 [chloroplast] + 0.00152104 prot_P62100 [chloroplast] + 0.00138054 prot_P62109 [chloroplast] + 0.00172321 prot_P62113 [chloroplast] => O2, oxygen [chloroplast] + 4 H+, proton [thylakoidLumen] + 2 Plastoquinol-9 [chloroplast]
   Genes: ATTanz_1_CG10360 and ATTanz_1_CG10540 and ATTanz_1_CG10940 and ATTanz_1_CG11350 and ATTanz_1_1G15490 and ATTanz_1_1G42390 and ATTanz_1_1G59910 and ATTanz_1_1G70640 and ATTanz_1_2G14190 and ATTanz_1_2G29960 and ATTanz_1_3G30260 and ATTanz_1_3G46540 and ATTanz_1_4G14150 and AtCg00070 and AtCg00080 and AtCg00220 and AtCg00270 and AtCg00300 and AtCg00550 and AtCg00560 and AtCg00570 and AtCg00580 and AtCg00690 and AtCg00700

3528. photosystem II, EC 1.10.3.9
   2 H2O, water [chloroplast] + 4 H+, proton [chloroplast] + 4 Photon [chloroplast] + 2 Plastoquinone-9 [chloroplast] + 0.00847227 prot_G00024 [chloroplast] + 0.00585607 prot_G00137 [chloroplast] + 0.00852701 prot_G00232 [chloroplast] + 0.0043989 prot_G00284 [chloroplast] + 0.00411388 prot_G00503 [chloroplast] + 0.00354605 prot_G00579 [chloroplast] + 0.0105973 prot_G00800 [chloroplast] + 0.00334461 prot_G00816 [chloroplast] + 0.00747528 prot_G01199 [chloroplast] + 0.0106965 prot_G01588 [chloroplast] + 0.0170967 prot_G01639 [chloroplast] + 0.0266649 prot_G01698 [chloroplast] + 0.0033811 prot_G01765 [chloroplast] + 0.0144323 prot_P56761 [chloroplast] + 0.00342562 prot_P56779 [chloroplast] + 0.00150243 prot_P56781 [chloroplast] + 0.0025454 prot_P56782 [chloroplast] + 0.00239724 prot_P56790 [chloroplast] + 0.00163125 prot_P60129 [chloroplast] + 0.00139477 prot_P61839 [chloroplast] + 0.00161446 prot_P62095 [chloroplast] + 0.00152104 prot_P62100 [chloroplast] + 0.00138054 prot_P62109 [chloroplast] + 0.00172321 prot_P62113 [chloroplast] => O2, oxygen [chloroplast] + 4 H+, proton [thylakoidLumen] + 2 Plastoquinol-9 [chloroplast]
   Genes: ATTanz_1_CG10360 and ATTanz_1_CG10540 and ATTanz_1_CG10930 and ATTanz_1_CG11360 and ATTanz_1_1G15490 and ATTanz_1_1G42390 and ATTanz_1_1G59910 and ATTanz_1_1G70640 and ATTanz_1_2G14190 and ATTanz_1_2G29960 and ATTanz_1_3G30260 and ATTanz_1_3G46540 and ATTanz_1_4G14150 and AtCg00070 and AtCg00080 and AtCg00220 and AtCg00270 and AtCg00300 and AtCg00550 and AtCg00560 and AtCg00570 and AtCg00580 and AtCg00690 and AtCg00700

3529. photosystem II, EC 1.10.3.9
   2 H2O, water [chloroplast] + 4 H+, proton [chloroplast] + 4 Photon [chloroplast] + 2 Plastoquinone-9 [chloroplast] + 0.00847227 prot_G00024 [chloroplast] + 0.00585607 prot_G00137 [chloroplast] + 0.00852701 prot_G00232 [chloroplast] + 0.0043989 prot_G00284 [chloroplast] + 0.00411388 prot_G00503 [chloroplast] + 0.00354605 prot_G00579 [chloroplast] + 0.0105973 prot_G00800 [chloroplast] + 0.00334461 prot_G00816 [chloroplast] + 0.00747528 prot_G01199 [chloroplast] + 0.0162694 prot_G01576 [chloroplast] + 0.0118793 prot_G01589 [chloroplast] + 0.0033811 prot_G01684 [chloroplast] + 0.0266649 prot_G01696 [chloroplast] + 0.0144323 prot_P56761 [chloroplast] + 0.00342562 prot_P56779 [chloroplast] + 0.00150243 prot_P56781 [chloroplast] + 0.0025454 prot_P56782 [chloroplast] + 0.00239724 prot_P56790 [chloroplast] + 0.00163125 prot_P60129 [chloroplast] + 0.00139477 prot_P61839 [chloroplast] + 0.00161446 prot_P62095 [chloroplast] + 0.00152104 prot_P62100 [chloroplast] + 0.00138054 prot_P62109 [chloroplast] + 0.00172321 prot_P62113 [chloroplast] => O2, oxygen [chloroplast] + 4 H+, proton [thylakoidLumen] + 2 Plastoquinol-9 [chloroplast]
   Genes: ATTanz_1_CG10300 and ATTanz_1_CG10590 and ATTanz_1_CG10730 and ATTanz_1_CG11570 and ATTanz_1_1G15490 and ATTanz_1_1G42390 and ATTanz_1_1G59910 and ATTanz_1_1G70640 and ATTanz_1_2G14190 and ATTanz_1_2G29960 and ATTanz_1_3G30260 and ATTanz_1_3G46540 and ATTanz_1_4G14150 and AtCg00070 and AtCg00080 and AtCg00220 and AtCg00270 and AtCg00300 and AtCg00550 and AtCg00560 and AtCg00570 and AtCg00580 and AtCg00690 and AtCg00700

3530. photosystem II, EC 1.10.3.9
   2 H2O, water [chloroplast] + 4 H+, proton [chloroplast] + 4 Photon [chloroplast] + 2 Plastoquinone-9 [chloroplast] + 0.00847227 prot_G00024 [chloroplast] + 0.00585607 prot_G00137 [chloroplast] + 0.00852701 prot_G00232 [chloroplast] + 0.0043989 prot_G00284 [chloroplast] + 0.00411388 prot_G00503 [chloroplast] + 0.00354605 prot_G00579 [chloroplast] + 0.0105973 prot_G00800 [chloroplast] + 0.00334461 prot_G00816 [chloroplast] + 0.00747528 prot_G01199 [chloroplast] + 0.0118793 prot_G01589 [chloroplast] + 0.0266649 prot_G01619 [chloroplast] + 0.0033811 prot_G01636 [chloroplast] + 0.0167511 prot_G01767 [chloroplast] + 0.0144323 prot_P56761 [chloroplast] + 0.00342562 prot_P56779 [chloroplast] + 0.00150243 prot_P56781 [chloroplast] + 0.0025454 prot_P56782 [chloroplast] + 0.00239724 prot_P56790 [chloroplast] + 0.00163125 prot_P60129 [chloroplast] + 0.00139477 prot_P61839 [chloroplast] + 0.00161446 prot_P62095 [chloroplast] + 0.00152104 prot_P62100 [chloroplast] + 0.00138054 prot_P62109 [chloroplast] + 0.00172321 prot_P62113 [chloroplast] => O2, oxygen [chloroplast] + 4 H+, proton [thylakoidLumen] + 2 Plastoquinol-9 [chloroplast]
   Genes: ATTanz_1_CG10300 and ATTanz_1_CG10500 and ATTanz_1_CG11040 and ATTanz_1_CG11350 and ATTanz_1_1G15490 and ATTanz_1_1G42390 and ATTanz_1_1G59910 and ATTanz_1_1G70640 and ATTanz_1_2G14190 and ATTanz_1_2G29960 and ATTanz_1_3G30260 and ATTanz_1_3G46540 and ATTanz_1_4G14150 and AtCg00070 and AtCg00080 and AtCg00220 and AtCg00270 and AtCg00300 and AtCg00550 and AtCg00560 and AtCg00570 and AtCg00580 and AtCg00690 and AtCg00700